One subsystem of AGORA2 Pseudomonas aeruginosa PABL056, a genome-scale metabolic model of Pseudomonas aeruginosa PABL056, version 2.01: 32 reactions and 35 genes.
Reactions are grouped by the subsystem they have in other AGORA2 strains.

1. ATP synthase (four protons for one ATP), periplasmatic
   ADP [cytoplasm] + 4 H+ [periplasm] + phosphate [cytoplasm] → ATP [cytoplasm] + H2O [cytoplasm] + 3 H+ [cytoplasm]

2. cytochrome-c oxidase (2 protons), EC 1.9.3.1
   2 Ferrocytochrome C + 2 H+ + 0.5 O2 → 2 Ferricytochrome c + H2O  (cytoplasm)
   Genes: B476_RS0132320 or B476_RS0110850 or B476_RS0110870 or B476_RS0132315 or B476_RS0110855 or B476_RS0110875 or B476_RS0110860 or B476_RS0110880 or B476_RS0129645 or B476_RS0100690 or B476_RS0110885 or B476_RS0110865 or B476_RS0132305 or WP_031628076.1

3. cytochrome-c oxidase (H+/e- = 2), periplasmatic
   2 Ferrocytochrome C [cytoplasm] + 6 H+ [cytoplasm] + 0.5 O2 [cytoplasm] → 2 Ferricytochrome c [cytoplasm] + H2O [cytoplasm] + 4 H+ [periplasm]

4. cytochrome oxidase bd (ubiquinol-8: 2 protons), periplasmatic
   2 H+ [cytoplasm] + 0.5 O2 [cytoplasm] + Ubiquinol-8 [cytoplasm] → H2O [cytoplasm] + 2 H+ [periplasm] + Ubiquinone-8 [cytoplasm]

5. formate dehydrogenase (quinone-8: 2 protons), periplasmatic
   Formate [cytoplasm] + 3 H+ [cytoplasm] + Ubiquinone-8 [cytoplasm] → CO2 [cytoplasm] + 2 H+ [periplasm] + Ubiquinol-8 [cytoplasm]

6. FMNH2-dependent monooxygenase, EC 1.14.14.5
   Reduced FMN + Isethionic acid + O2 → FMN + glycolaldehyde + H2O + H+ + Sulfite  (cytoplasm)
   Genes: WP_003091910.1 or B476_RS0103085 or B476_RS0119525 or B476_RS0119515 or B476_RS0124980 or WP_019485932.1 or WP_003160432.1 or WP_009314104.1

7. FMNH2-dependent monooxygenase (methanesulfonate), EC 1.14.14.34, 1.14.14.5, 1.14.14.
   Reduced FMN + methanesulfonate + O2 → formaldehyde + FMN + H2O + H+ + Sulfite  (cytoplasm)
   Genes: B476_RS0119515 or B476_RS0119525 or WP_003160432.1 or WP_019485932.1 or WP_009314104.1 or B476_RS0124980 or WP_003091910.1 or B476_RS0103085

8. FMNH2-dependent monooxygenase (ethanesulfonate)
   ethanesulfonate + Reduced FMN + O2 → Acetaldehyde + FMN + H2O + H+ + Sulfite  (cytoplasm)
   Genes: WP_003160432.1 or WP_019485932.1 or WP_009314104.1 or B476_RS0124980 or B476_RS0119515 or B476_RS0119525 or B476_RS0103085 or WP_003091910.1

9. FMNH2-dependent monooxygenase (butanesulfonate), EC 1.14.14.5
   butanesulfonate + Reduced FMN + O2 → Butanal + FMN + H2O + H+ + Sulfite  (cytoplasm)
   Genes: WP_019485932.1 or WP_003160432.1 or WP_009314104.1 or B476_RS0124980 or B476_RS0119515 or B476_RS0119525 or B476_RS0103085 or WP_003091910.1

10. FMN-dependent monooxygenase (hexanesulfonate)
   Reduced FMN + hexanesulfonate + O2 → FMN + H2O + H+ + hexanal + Sulfite  (cytoplasm)
   Genes: WP_019485932.1 or WP_003160432.1 or WP_009314104.1 or B476_RS0124980 or B476_RS0119515 or B476_RS0119525 or B476_RS0103085 or WP_003091910.1

11. FMNH2-dependent monooxygenase (sulfoacetate)
   Reduced FMN + O2 + sulfoacetate → FMN + glyoxylate + H2O + H+ + Sulfite  (cytoplasm)
   Genes: WP_009314104.1 or WP_019485932.1 or WP_003160432.1 or B476_RS0124980 or B476_RS0119515 or B476_RS0119525 or B476_RS0103085 or WP_003091910.1

12. Fe2 NAD oxidoreductase
   2 Fe2+ + H+ + NAD+ ⇌ 2 Fe3+ + NADH  (cytoplasm)
   Genes: B476_RS0101805

13. flavin reductase (NAD), EC 1.5.1.36, 1.5.1.41
   H+ + NADH + Riboflavin → NAD+ + Reduced riboflavin  (cytoplasm)
   Genes: B476_RS0105245

14. ferredoxin oxidoreductase, EC 1.18.1.2
   Reduced ferredoxin + NADP+ ⇌ Oxidized ferredoxin + H+ + NADPH  (cytoplasm)
   Genes: B476_RS0123155 or B476_RS0104450 or WP_003091832.1 or WP_019485822.1

15. hydrogenase (ubiquinone-8: 2 protons), periplasmatic
   Hydrogen [cytoplasm] + 2 H+ [cytoplasm] + Ubiquinone-8 [cytoplasm] → 2 H+ [periplasm] + Ubiquinol-8 [cytoplasm]

16. NADH dehydrogenase (ubiquinone-8 ), EC 1.6.5.3
   H+ + NADH + Ubiquinone-8 → NAD+ + Ubiquinol-8  (cytoplasm)
   Genes: WP_003112837.1 or B476_RS0114335 or B476_RS0127385

17. NADH dehydrogenase (ubiquinone-8 & 3.5 protons), periplasmatic
   4.5 H+ [cytoplasm] + NADH [cytoplasm] + Ubiquinone-8 [cytoplasm] → 3.5 H+ [periplasm] + NAD+ [cytoplasm] + Ubiquinol-8 [cytoplasm]

18. Nitrate reductase (Ubiquinol-8), periplasmatic
   2 H+ [cytoplasm] + Nitrate [cytoplasm] + Ubiquinol-8 [cytoplasm] → H2O [cytoplasm] + 2 H+ [periplasm] + Nitrite [cytoplasm] + Ubiquinone-8 [cytoplasm]

19. nitrite Reductase (NADH), EC 1.7.1.15
   5 H+ + 3 NADH + Nitrite → 2 H2O + 3 NAD+ + Ammonium  (cytoplasm)
   Genes: 1214916.3.1098_49.peg or 1214916.3.1099_52.peg

20. Nitrite reductase (NADP), EC 1.7.1.4
   5 H+ + 3 NADPH + Nitrite → 2 H2O + 3 NADP+ + Ammonium  (cytoplasm)
   Genes: 1214916.3.1098_49.peg or 1214916.3.1099_52.peg

21. Respiratory nitrate reductase, periplasmic (Ubiquinol), periplasmatic
   Nitrate [periplasm] + Ubiquinol-8 [cytoplasm] → H2O [periplasm] + Nitrite [periplasm] + Ubiquinone-8 [cytoplasm]

22. sn-glycerol 3-phosphate:quinone oxidoreductase
   Glycerol 3-phosphate + Chinone ⇌ Dihydroxyacetone phosphate + Hydroquinone  (cytoplasm)
   Genes: B476_RS0122935 or WP_003098460.1

23. Cytochrome oxidase, proton pump (Menaquinol), periplasmatic
   4 H+ [cytoplasm] + Menaquinol 8 [cytoplasm] + 0.5 O2 [cytoplasm] → H2O [cytoplasm] + 4 H+ [periplasm] + Menaquinone 8 [cytoplasm]

24. NADH dehydrogenase (menaquinone-8 & 0 protons), EC 1.6.5.3
   H+ + Menaquinone 8 + NADH → Menaquinol 8 + NAD+  (cytoplasm)
   Genes: B476_RS0114335 or B476_RS0127385 or WP_003112837.1

25. cytochrome oxidase bd (menaquinol-8: 2 protons), periplasmatic
   2 H+ [cytoplasm] + Menaquinol 8 [cytoplasm] + 0.5 O2 [cytoplasm] → H2O [cytoplasm] + 2 H+ [periplasm] + Menaquinone 8 [cytoplasm]

26. NADH dehydrogenase (menaquinone-8 & 2 protons), periplasmatic
   3 H+ [cytoplasm] + Menaquinone 8 [cytoplasm] + NADH [cytoplasm] → 2 H+ [periplasm] + Menaquinol 8 [cytoplasm] + NAD+ [cytoplasm]

27. Nitrate reductase (Menaquinol-8), periplasmatic
   2 H+ [cytoplasm] + Menaquinol 8 [cytoplasm] + Nitrate [cytoplasm] → H2O [cytoplasm] + 2 H+ [periplasm] + Menaquinone 8 [cytoplasm] + Nitrite [cytoplasm]

28. Respiratory nitrate reductase, periplasmic (Menaquinol), periplasmatic
   Menaquinol 8 [cytoplasm] + Nitrate [periplasm] → H2O [periplasm] + Menaquinone 8 [cytoplasm] + Nitrite [periplasm]

29. Trimethylamine N-oxide reductase (menaquinol 8), EC 1.6.6.9
   H+ + Menaquinol 8 + Trimethylamine N-oxide → H2O + Menaquinone 8 + trimethylamine  (cytoplasm)

30. NADH dehydrogenase (demethylmenaquinone-8 & 2.8 protons), periplasmatic
   2-Demethylmenaquinone 8 [cytoplasm] + 3.8 H+ [cytoplasm] + NADH [cytoplasm] → 2-Demethylmenaquinol 8 [cytoplasm] + 2.8 H+ [periplasm] + NAD+ [cytoplasm]

31. Trimethylamine N-oxide reductase (demethylmenaquinol 8), EC 1.6.6.9
   2-Demethylmenaquinol 8 + H+ + Trimethylamine N-oxide → 2-Demethylmenaquinone 8 + H2O + trimethylamine  (cytoplasm)

32. NADH dehydrogenase (demethylmenaquinone-8 & 0 protons), EC 1.6.5.3
   2-Demethylmenaquinone 8 + H+ + NADH → 2-Demethylmenaquinol 8 + NAD+  (cytoplasm)
   Genes: WP_003112837.1 or B476_RS0114335 or B476_RS0127385

Subsystem: Respiration